iBsu1147_modify (tibbdc/ecBSU1): Transport (part 1 of 2)
Organism: Bacillus subtilis subsp. subtilis str. 168
208 reactions and 187 genes.
The model file names no subsystems; reactions are grouped by the subsystem or pathway that their identifiers have in BiGG, VMH, KEGG or MetaCyc, so a group may be only a fragment of its pathway.

1. Unspecified monosaccharide ABC transport system, ATP-binding protein;Multiple sugar ABC transporter, ATP-binding protein(BSU32550);Multiple sugar ABC transporter, substrate-binding protein(BSU30270);Multiple sugar ABC transporter, membrane-spanning permease protein MsmF(BSU30280);Multiple sugar ABC transporter, membrane-spanning permease protein MsmG(BSU30290);Unspecified monosaccharide ABC transport system, substrate-binding component(BSU31540);Unspecified monosaccharide ABC transport system, permease component Ia (FIG025991)|Unspecified monosaccharide ABC transport system, permease component Ib (FIG143636)(BSU31560);Unspecified monosaccharide ABC transport system, permease component 2(BSU31570);Multiple sugar ABC transporter, membrane-spanning permease protein MsmG(BSU32580);Multiple sugar ABC transporter, membrane-spanning permease protein MsmF(BSU32590);Multiple sugar ABC transporter, substrate-binding protein(BSU32600), EC 3.6.3.17
   ATP [cytosol] + D-Glucose, extracellular [extracellular space] + H2O [cytosol] -> ADP [cytosol] + D-Glucose [cytosol] + H+ [cytosol] + Orthophosphate [cytosol]
   Genes: (nupN [BSU31540] and nupO [BSU31550] and nupP [BSU31560] and nupQ [BSU31570]) or (msmE [BSU30270] and msmF [BSU30280] and msmG [BSU30290]) or (frlP [BSU32550] and frlM [BSU32580] and frlN [BSU32590] and frlO [BSU32600])

2. Ferrichrome transport ATP-binding protein FhuC (TC 3.A.1.14.3);Heme ABC type transporter HtsABC, permease protein HtsC(BSU07500);Heme ABC type transporter HtsABC, permease protein HtsB(BSU07510);Heme ABC type transporter HtsABC, heme-binding protein(BSU07520), EC 3.6.3.41
   ATP [cytosol] + H2O [cytosol] + Heme, extracellular [extracellular space] -> ADP [cytosol] + H+ [cytosol] + Heme [cytosol] + Orthophosphate [cytosol]
   Genes: fecF [BSU07490] and fecE [BSU07500] and fecD [BSU07510] and fecC [BSU07520]

3. Manganese ABC transporter, inner membrane permease protein SitD;Manganese ABC transporter, inner membrane permease protein SitC(BSU30750);Manganese ABC transporter, ATP-binding protein SitB(BSU30760);Manganese ABC transporter, periplasmic-binding protein SitA(BSU30770), EC 3.6.3.35
   ATP [cytosol] + H2O [cytosol] + Manganese, extracellular [extracellular space] -> ADP [cytosol] + H+ [cytosol] + Manganese [cytosol] + Orthophosphate [cytosol]
   Genes: mntD [BSU30740] and mntC [BSU30750] and mntB [BSU30760] and mntA [BSU30770]

4. Copper-translocating P-type ATPase (EC 3.6.3.4)|Lead, cadmium, zinc and mercury transporting ATPase (EC 3.6.3.3) (EC 3.6.3.5);Zinc ABC transporter, ATP-binding protein ZnuC(BSU02860);Zinc ABC transporter, periplasmic-binding protein ZnuA(BSU02850);Zinc ABC transporter, inner membrane permease protein ZnuB(BSU02870)
   ATP [cytosol] + H2O [cytosol] + Zinc, extracellular [extracellular space] -> ADP [cytosol] + H+ [cytosol] + Orthophosphate [cytosol] + Zinc [cytosol]
   Genes: (znuA [BSU02850] and znuC [BSU02860] and znuB [BSU02870]) or cadA [BSU33490] or pfeT [BSU13850]

5. Glutamine transport ATP-binding protein glnQ (TC 3.A.1.3.2);Glutamine ABC transporter, periplasmic glutamine-binding protein (TC 3.A.1.3.2)(BSU27440);Glutamine transport system permease protein glnP (TC 3.A.1.3.2)(BSU27450);Glutamine transport system permease protein glnP (TC 3.A.1.3.2)(BSU27460), EC 3.6.3.21
   ATP [cytosol] + L-Glutamine, extracellular [extracellular space] + H2O [cytosol] -> ADP [cytosol] + L-Glutamine [cytosol] + H+ [cytosol] + Orthophosphate [cytosol]
   Genes: glnQ [BSU27430] and glnH [BSU27440] and glnM [BSU27450] and glnP [BSU27460]

6. Choline ABC transport system, permease protein OpuBD;Choline ABC transport system, choline-binding protein OpuBC(BSU33710);Choline ABC transport system, permease protein OpuBB(BSU33720);Choline ABC transport system, ATP-binding protein OpuBA(BSU33730);Osmotically activated L-carnitine/choline ABC transporter, permease protein OpuCD(BSU33800);Osmotically activated L-carnitine/choline ABC transporter, substrate-binding protein OpuCC(BSU33810);Osmotically activated L-carnitine/choline ABC transporter, permease protein OpuCB(BSU33820);Osmotically activated L-carnitine/choline ABC transporter, ATP-binding protein OpuCA(BSU33830)
   ATP [cytosol] + Choline, extracellular [extracellular space] + H2O [cytosol] -> ADP [cytosol] + Choline [cytosol] + H+ [cytosol] + Orthophosphate [cytosol]
   Genes: (opuBD [BSU33700] and opuBC [BSU33710] and opuBB [BSU33720] and opuBA [BSU33730]) or (opuCD [BSU33800] and opuCC [BSU33810] and opuCB [BSU33820] and opuCA [BSU33830])

7. Unspecified monosaccharide ABC transport system, ATP-binding protein;Multiple sugar ABC transporter, ATP-binding protein(BSU32550);Multiple sugar ABC transporter, substrate-binding protein(BSU30270);Multiple sugar ABC transporter, membrane-spanning permease protein MsmF(BSU30280);Multiple sugar ABC transporter, membrane-spanning permease protein MsmG(BSU30290);Unspecified monosaccharide ABC transport system, substrate-binding component(BSU31540);Unspecified monosaccharide ABC transport system, permease component Ia (FIG025991)|Unspecified monosaccharide ABC transport system, permease component Ib (FIG143636)(BSU31560);Unspecified monosaccharide ABC transport system, permease component 2(BSU31570);Multiple sugar ABC transporter, membrane-spanning permease protein MsmG(BSU32580);Multiple sugar ABC transporter, membrane-spanning permease protein MsmF(BSU32590);Multiple sugar ABC transporter, substrate-binding protein(BSU32600), EC 3.6.3.17
   ATP [cytosol] + D-Galactose, extracellular [extracellular space] + H2O [cytosol] -> ADP [cytosol] + D-Galactose [cytosol] + H+ [cytosol] + Orthophosphate [cytosol]
   Genes: (nupN [BSU31540] and nupO [BSU31550] and nupP [BSU31560] and nupQ [BSU31570]) or (msmE [BSU30270] and msmF [BSU30280] and msmG [BSU30290]) or (frlP [BSU32550] and frlM [BSU32580] and frlN [BSU32590] and frlO [BSU32600])

8. Arabinose-proton symporter
   D-Galactose, extracellular [extracellular space] + H+, extracellular [extracellular space] <-> D-Galactose [cytosol] + H+ [cytosol]
   Genes: araE [BSU33960]

9. Histidine ABC transporter, ATP-binding protein HisP (TC 3.A.1.3.1);Probable amino-acid ABC transporter permease protein ytmM(BSU29350);Probable amino-acid ABC transporter permease protein ytmM(BSU29360);putative periplasmic binding transport protein(BSU29380), EC 3.6.3.21
   ATP [cytosol] + H2O [cytosol] + L-Histidine, extracellular [extracellular space] -> ADP [cytosol] + H+ [cytosol] + L-Histidine [cytosol] + Orthophosphate [cytosol]
   Genes: tcyN [BSU29340] and tcyM [BSU29350] and tcyL [BSU29360] and tcyJ [BSU29380] and tcyK [BSU29370]

10. Histidine transport protein (permease)
   H+, extracellular [extracellular space] + L-Histidine, extracellular [extracellular space] <-> H+ [cytosol] + L-Histidine [cytosol]
   Genes: hutM [BSU39390]

11. Unspecified monosaccharide ABC transport system, ATP-binding protein;Multiple sugar ABC transporter, ATP-binding protein(BSU32550);Multiple sugar ABC transporter, substrate-binding protein(BSU30270);Multiple sugar ABC transporter, membrane-spanning permease protein MsmF(BSU30280);Multiple sugar ABC transporter, membrane-spanning permease protein MsmG(BSU30290);Unspecified monosaccharide ABC transport system, substrate-binding component(BSU31540);Unspecified monosaccharide ABC transport system, permease component Ia (FIG025991)|Unspecified monosaccharide ABC transport system, permease component Ib (FIG143636)(BSU31560);Unspecified monosaccharide ABC transport system, permease component 2(BSU31570);Multiple sugar ABC transporter, membrane-spanning permease protein MsmG(BSU32580);Multiple sugar ABC transporter, membrane-spanning permease protein MsmF(BSU32590);Multiple sugar ABC transporter, substrate-binding protein(BSU32600)
   ATP [cytosol] + H2O [cytosol] + D-Xylose, extracellular [extracellular space] -> ADP [cytosol] + H+ [cytosol] + Orthophosphate [cytosol] + D-Xylose [cytosol]
   Genes: (nupN [BSU31540] and nupO [BSU31550] and nupP [BSU31560] and nupQ [BSU31570]) or (msmE [BSU30270] and msmF [BSU30280] and msmG [BSU30290]) or (frlP [BSU32550] and frlM [BSU32580] and frlN [BSU32590] and frlO [BSU32600])

12. Xyloside transporter XynT;Arabinose-proton symporter(BSU33960)
   H+, extracellular [extracellular space] + D-Xylose, extracellular [extracellular space] <-> H+ [cytosol] + D-Xylose [cytosol]
   Genes: xynP [BSU17570]

13. Predicted rhamnose oligosaccharide ABC transport system, substrate-binding component;Predicted rhamnose oligosaccharide ABC transport system, permease component 2(BSU06980);Predicted rhamnose oligosaccharide ABC transport system, permease component(BSU06990);ABC-type polysaccharide transport system, permease component(BSU07110), EC 3.6.3.19
   ATP [cytosol] + H2O [cytosol] + Maltose, extracellular [extracellular space] -> ADP [cytosol] + H+ [cytosol] + Maltose [cytosol] + Orthophosphate [cytosol]
   Genes: (yesO [BSU06970] and rhgP [BSU06980] and rhgQ [BSU06990]) or lplB [BSU07110]

14. Alkanesulfonates ABC transporter ATP-binding protein;Alkanesulfonates-binding protein(BSU08840);Alkanesulfonates transport system permease protein(BSU08850), EC 3.6.3.36
   ATP [cytosol] + H2O [cytosol] + Taurine, extracellular [extracellular space] -> ADP [cytosol] + H+ [cytosol] + Orthophosphate [cytosol] + Taurine [cytosol]
   Genes: ssuB [BSU08830] and ssuA [BSU08840] and ssuC [BSU08850]

15. Unspecified monosaccharide ABC transport system, ATP-binding protein;Multiple sugar ABC transporter, ATP-binding protein(BSU32550);alpha-arabinosides ABC transport system, permease protein araQ(BSU28730);alpha-arabinosides ABC transport system, permease protein araP(BSU28740);alpha-arabinosides ABC transport system, substrate-binding protein araN(BSU28750);Multiple sugar ABC transporter, substrate-binding protein(BSU30270);Multiple sugar ABC transporter, membrane-spanning permease protein MsmF(BSU30280);Multiple sugar ABC transporter, membrane-spanning permease protein MsmG(BSU30290);Unspecified monosaccharide ABC transport system, substrate-binding component(BSU31540);Unspecified monosaccharide ABC transport system, permease component Ia (FIG025991)|Unspecified monosaccharide ABC transport system, permease component Ib (FIG143636)(BSU31560);Unspecified monosaccharide ABC transport system, permease component 2(BSU31570);Multiple sugar ABC transporter, membrane-spanning permease protein MsmG(BSU32580);Multiple sugar ABC transporter, membrane-spanning permease protein MsmF(BSU32590);Multiple sugar ABC transporter, substrate-binding protein(BSU32600), EC 3.6.3.17
   L-Arabinose, extracellular [extracellular space] + ATP [cytosol] + H2O [cytosol] -> ADP [cytosol] + L-Arabinose [cytosol] + H+ [cytosol] + Orthophosphate [cytosol]
   Genes: (araQ [BSU28730] and araP [BSU28740] and araN [BSU28750]) or (msmE [BSU30270] and msmF [BSU30280] and msmG [BSU30290]) or (nupN [BSU31540] and nupO [BSU31550] and nupP [BSU31560] and nupQ [BSU31570]) or (frlP [BSU32550] and frlM [BSU32580] and frlN [BSU32590] and frlO [BSU32600])

16. Arabinose-proton symporter
   L-Arabinose, extracellular [extracellular space] + H+, extracellular [extracellular space] <-> L-Arabinose [cytosol] + H+ [cytosol]
   Genes: araE [BSU33960]

17. cation-transporting ATPase, E1-E2 family
   ATP [cytosol] + H2O [cytosol] + Nickel, extracellular [extracellular space] -> ADP [cytosol] + H+ [cytosol] + Nickel [cytosol] + Orthophosphate [cytosol]
   Genes: tcaB [BSU15650]

18. Duplicated ATPase component YkoD of energizing module of thiamin-regulated ECF transporter for HydroxyMethylPyrimidine;Transmembrane component YkoC of energizing module of thiamin-regulated ECF transporter for HydroxyMethylPyrimidine(BSU13210);Substrate-specific component YkoE of thiamin-regulated ECF transporter for HydroxyMethylPyrimidine(BSU13230);Additional substrate-binding component of thiamin-regulated ECF transporter for HydroxyMethylPyrimidine(BSU13240)
   ATP [cytosol] + H2O [cytosol] + Thiamin, extracellular [extracellular space] -> ADP [cytosol] + H+ [cytosol] + Orthophosphate [cytosol] + Thiamin [cytosol]
   Genes: thiX [BSU13210] and thiW [BSU13220] and thiV [BSU13230] and thiU [BSU13240]

19. Osmotically activated L-carnitine/choline ABC transporter, permease protein OpuCD;Osmotically activated L-carnitine/choline ABC transporter, substrate-binding protein OpuCC(BSU33810);Osmotically activated L-carnitine/choline ABC transporter, permease protein OpuCB(BSU33820);Osmotically activated L-carnitine/choline ABC transporter, ATP-binding protein OpuCA(BSU33830)
   ATP [cytosol] + L-Carnitine, extracellular [extracellular space] + H2O [cytosol] -> ADP [cytosol] + L-Carnitine [cytosol] + H+ [cytosol] + Orthophosphate [cytosol]
   Genes: opuCD [BSU33800] and opuCC [BSU33810] and opuCB [BSU33820] and opuCA [BSU33830]

20. Glycine betaine ABC transport system, ATP-binding protein OpuAA (EC 3.6.3.32);Glycine betaine ABC transport system, permease protein OpuAB(BSU02990);Glycine betaine ABC transport system, glycine betaine-binding protein OpuAC(BSU03000)
   ATP [cytosol] + Betaine, extracellular [extracellular space] + H2O [cytosol] -> ADP [cytosol] + Betaine [cytosol] + H+ [cytosol] + Orthophosphate [cytosol]
   Genes: opuAA [BSU02980] and opuAB [BSU02990] and opuAC [BSU03000]

21. Glycine betaine transporter OpuD
   Betaine, extracellular [extracellular space] + H+, extracellular [extracellular space] <-> Betaine [cytosol] + H+ [cytosol]
   Genes: opuD [BSU30070]

22. Methionine ABC transporter ATP-binding protein;ABC transporter, ATP-binding protein(BSU09070);ABC transporter, ATP-binding protein(BSU09080);Methionine ABC transporter substrate-binding protein(BSU09110);ABC transporter, permease protein(BSU30410);ABC transporter, ATP-binding protein(BSU30450);Methionine ABC transporter substrate-binding protein(BSU32730);Methionine ABC transporter permease protein(BSU32740)
   ATP [cytosol] + H2O [cytosol] + D-Methionine, extracellular [extracellular space] -> ADP [cytosol] + H+ [cytosol] + D-Methionine [cytosol] + Orthophosphate [cytosol]
   Genes: (metQ [BSU32730] and metP [BSU32740] and metN [BSU32750]) or (yhcG [BSU09070] and yhcH [BSU09080] and yhcJ [BSU09110]) or (ytrF [BSU30410] and ytrE [BSU30420] and ytrB [BSU30450])

23. Adenosylcobinamide amidohydrolase (EC 3.5.1.90)|Vitamin B12 ABC transporter, ATPase component BtuD;Vitamin B12 ABC transporter, permease component BtuC(BSU33170);Vitamin B12 ABC transporter, B12-binding component BtuF(BSU33180)
   ATP [cytosol] + Vitamin B12, extracellular [extracellular space] + H2O [cytosol] -> ADP [cytosol] + Vitamin B12 [cytosol] + H+ [cytosol] + Orthophosphate [cytosol]
   Genes: yvrA [BSU33160] and yvrB [BSU33170] and yvrC [BSU33180]

24. Ferrichrome transport ATP-binding protein FhuC (TC 3.A.1.14.3);Ferrichrome transport system permease protein fhuG(BSU33300);Ferrichrome transport system permease protein fhuB (TC 3.A.1.14.3)(BSU33310);Ferrichrome-binding periplasmic protein precursor (TC 3.A.1.14.3)(BSU33320)
   ATP [cytosol] + Ferrichrome, extracellular [extracellular space] + H2O [cytosol] -> ADP [cytosol] + Ferrichrome [cytosol] + H+ [cytosol] + Orthophosphate [cytosol]
   Genes: fhuC [BSU33290] and fhuG [BSU33300] and fhuB [BSU33310] and fhuD [BSU33320]

25. Glycine betaine ABC transport system, ATP-binding protein OpuAA (EC 3.6.3.32);Glycine betaine ABC transport system, permease protein OpuAB(BSU02990);Glycine betaine ABC transport system, glycine betaine-binding protein OpuAC(BSU03000)
   ATP [cytosol] + Butyro-betaine, extracellular [extracellular space] + H2O [cytosol] -> ADP [cytosol] + Butyro-betaine [cytosol] + H+ [cytosol] + Orthophosphate [cytosol]
   Genes: opuAA [BSU02980] and opuAB [BSU02990] and opuAC [BSU03000]

26. Unspecified monosaccharide ABC transport system, ATP-binding protein;Multiple sugar ABC transporter, ATP-binding protein(BSU32550);Multiple sugar ABC transporter, substrate-binding protein(BSU30270);Multiple sugar ABC transporter, membrane-spanning permease protein MsmF(BSU30280);Multiple sugar ABC transporter, membrane-spanning permease protein MsmG(BSU30290);Unspecified monosaccharide ABC transport system, substrate-binding component(BSU31540);Unspecified monosaccharide ABC transport system, permease component Ia (FIG025991)|Unspecified monosaccharide ABC transport system, permease component Ib (FIG143636)(BSU31560);Unspecified monosaccharide ABC transport system, permease component 2(BSU31570);Multiple sugar ABC transporter, membrane-spanning permease protein MsmG(BSU32580);Multiple sugar ABC transporter, membrane-spanning permease protein MsmF(BSU32590);Multiple sugar ABC transporter, substrate-binding protein(BSU32600)
   ATP [cytosol] + 2-(beta-D-Glucosyl)-sn-glycerol, extracellular [extracellular space] + H2O [cytosol] -> ADP [cytosol] + 2-(beta-D-Glucosyl)-sn-glycerol [cytosol] + H+ [cytosol] + Orthophosphate [cytosol]
   Genes: (nupN [BSU31540] and nupO [BSU31550] and nupP [BSU31560] and nupQ [BSU31570]) or (msmE [BSU30270] and msmF [BSU30280] and msmG [BSU30290]) or (frlP [BSU32550] and frlM [BSU32580] and frlN [BSU32590] and frlO [BSU32600])

27. Iron compound ABC uptake transporter ATP-binding protein;component of iron-uptake system(BSU01610);component of iron-uptake system(BSU01620);component of iron-uptake system(BSU01630);Iron compound ABC uptake transporter permease protein(BSU03800);Iron compound ABC uptake transporter permease protein(BSU03810);Iron compound ABC uptake transporter substrate-binding protein(BSU03830), EC 3.6.3.30
   ATP [cytosol] + Fe3+, extracellular [extracellular space] + H2O [cytosol] -> ADP [cytosol] + Fe3+ [cytosol] + H+ [cytosol] + Orthophosphate [cytosol]
   Genes: (pbtN [BSU03800] and pbtO [BSU03810] and pbtP [BSU03820] and pbtQ [BSU03830]) or (feuC [BSU01610] and feuB [BSU01620] and feuA [BSU01630])

28. Methionine ABC transporter ATP-binding protein;ABC transporter, ATP-binding protein(BSU09070);ABC transporter, ATP-binding protein(BSU09080);Methionine ABC transporter substrate-binding protein(BSU09110);ABC transporter, permease protein(BSU30410);ABC transporter, ATP-binding protein(BSU30450);Methionine ABC transporter substrate-binding protein(BSU32730);Methionine ABC transporter permease protein(BSU32740)
   ATP [cytosol] + H2O [cytosol] + L-Methionine, extracellular [extracellular space] -> ADP [cytosol] + H+ [cytosol] + L-Methionine [cytosol] + Orthophosphate [cytosol]
   Genes: (metQ [BSU32730] and metP [BSU32740] and metN [BSU32750]) or (yhcG [BSU09070] and yhcH [BSU09080] and yhcJ [BSU09110]) or (ytrF [BSU30410] and ytrE [BSU30420] and ytrB [BSU30450])

29. Substrate-specific component BioY of biotin ECF transporter
   ATP [cytosol] + Biotin, extracellular [extracellular space] + H2O [cytosol] -> ADP [cytosol] + Biotin [cytosol] + H+ [cytosol] + Orthophosphate [cytosol]
   Genes: bioY [BSU10370] or bioYB [BSU32030]

30. amino acid ABC transporter, ATP-binding protein;amino acid ABC transporter, permease protein(BSU39490);Cysteine ABC transporter, substrate-binding protein(BSU39500), EC 3.6.3.21
   ATP [cytosol] + L-Cysteine, extracellular [extracellular space] + H2O [cytosol] -> ADP [cytosol] + L-Cysteine [cytosol] + H+ [cytosol] + Orthophosphate [cytosol]
   Genes: yxeO [BSU39480] and yxeN [BSU39490] and yxeM [BSU39500]

31. amino acid ABC transporter, ATP-binding protein;amino acid ABC transporter, permease protein(BSU39490);Cysteine ABC transporter, substrate-binding protein(BSU39500)
   ATP [cytosol] + L-Cystine, extracellular [extracellular space] + H2O [cytosol] -> ADP [cytosol] + L-Cystine [cytosol] + H+ [cytosol] + Orthophosphate [cytosol]
   Genes: yxeO [BSU39480] and yxeN [BSU39490] and yxeM [BSU39500]

32. Antimonite  transporter via uniport
   Antimonite [cytosol] <-> Antimonite, extracellular [extracellular space]

33. Glycine betaine ABC transport system, ATP-binding protein OpuAA (EC 3.6.3.32);Glycine betaine ABC transport system, permease protein OpuAB(BSU02990);Glycine betaine ABC transport system, glycine betaine-binding protein OpuAC(BSU03000)
   ARSENOBETAINE, extracellular [extracellular space] + ATP [cytosol] + H2O [cytosol] -> ADP [cytosol] + ARSENOBETAINE [cytosol] + H+ [cytosol] + Orthophosphate [cytosol]
   Genes: opuAA [BSU02980] and opuAB [BSU02990] and opuAC [BSU03000]

34. Glycine betaine transporter OpuD
   ARSENOBETAINE, extracellular [extracellular space] + H+, extracellular [extracellular space] <-> ARSENOBETAINE [cytosol] + H+ [cytosol]
   Genes: opuD [BSU30070]

35. Arsenic efflux pump protein;Arsenical-resistance protein ACR3(BSU25790);Arsenical pump membrane protein(BSU36030)
   Arsenic acid [cytosol] -> Arsenic acid, extracellular [extracellular space]
   Genes: arsB [BSU25790] or ywrK [BSU36030] or arsF [BSU05340]

36. Alkanesulfonates ABC transporter ATP-binding protein;Alkanesulfonates-binding protein(BSU08840);Alkanesulfonates transport system permease protein(BSU08850)
   ATP [cytosol] + butanesulfonate, extracellular [extracellular space] + H2O [cytosol] -> ADP [cytosol] + butanesulfonate [cytosol] + H+ [cytosol] + Orthophosphate [cytosol]
   Genes: ssuB [BSU08830] and ssuA [BSU08840] and ssuC [BSU08850]

37. Adenosylcobinamide amidohydrolase (EC 3.5.1.90)|Vitamin B12 ABC transporter, ATPase component BtuD;Vitamin B12 ABC transporter, permease component BtuC(BSU33170);Vitamin B12 ABC transporter, B12-binding component BtuF(BSU33180)
   ATP [cytosol] + Cob(II)alamin, extracellular [extracellular space] + H2O [cytosol] -> ADP [cytosol] + Cob(II)alamin [cytosol] + H+ [cytosol] + Orthophosphate [cytosol]
   Genes: yvrA [BSU33160] and yvrB [BSU33170] and yvrC [BSU33180]

38. Copper-translocating P-type ATPase (EC 3.6.3.4)|Lead, cadmium, zinc and mercury transporting ATPase (EC 3.6.3.3) (EC 3.6.3.5)
   ATP [cytosol] + Cadmium [cytosol] + H2O [cytosol] -> ADP [cytosol] + Cadmium, extracellular [extracellular space] + H+ [cytosol] + Orthophosphate [cytosol]
   Genes: pfeT [BSU13850] or cadA [BSU33490]

39. Copper-translocating P-type ATPase (EC 3.6.3.4);Copper resistance protein D(BSU03950)
   ATP [cytosol] + Copper2 [cytosol] + H2O [cytosol] -> ADP [cytosol] + Copper2, extracellular [extracellular space] + H+ [cytosol] + Orthophosphate [cytosol]
   Genes: cutJ [BSU03950] or copA [BSU33500]

40. Dihydroxyacetone transport via facilitated diffusion
   Glycerone, extracellular [extracellular space] <-> Glycerone [cytosol]

41. Dipeptide transport system permease protein dppB (TC 3.A.1.5.2);Dipeptide transport system permease protein dppC (TC 3.A.1.5.2)(BSU12940);Dipeptide transport ATP-binding protein dppD (TC 3.A.1.5.2)(BSU12950);Dipeptide-binding ABC transporter, periplasmic substrate-binding component (TC 3.A.1.5.2)(BSU12960)
   ala-L-asp-L, extracellular [extracellular space] + ATP [cytosol] + H2O [cytosol] -> ADP [cytosol] + ala-L-asp-L [cytosol] + H+ [cytosol] + Orthophosphate [cytosol]
   Genes: dppB [BSU12930] and dppC [BSU12940] and dppD [BSU12950] and dppE [BSU12960]

42. Dipeptide transport system permease protein dppB (TC 3.A.1.5.2);Dipeptide transport system permease protein dppC (TC 3.A.1.5.2)(BSU12940);Dipeptide transport ATP-binding protein dppD (TC 3.A.1.5.2)(BSU12950);Dipeptide-binding ABC transporter, periplasmic substrate-binding component (TC 3.A.1.5.2)(BSU12960)
   ATP [cytosol] + gly-glu-L, extracellular [extracellular space] + H2O [cytosol] -> ADP [cytosol] + gly-glu-L [cytosol] + H+ [cytosol] + Orthophosphate [cytosol]
   Genes: dppB [BSU12930] and dppC [BSU12940] and dppD [BSU12950] and dppE [BSU12960]

43. Dipeptide transport system permease protein dppB (TC 3.A.1.5.2);Dipeptide transport system permease protein dppC (TC 3.A.1.5.2)(BSU12940);Dipeptide transport ATP-binding protein dppD (TC 3.A.1.5.2)(BSU12950);Dipeptide-binding ABC transporter, periplasmic substrate-binding component (TC 3.A.1.5.2)(BSU12960)
   ATP [cytosol] + Gly-Met, extracellular [extracellular space] + H2O [cytosol] -> ADP [cytosol] + Gly-Met [cytosol] + H+ [cytosol] + Orthophosphate [cytosol]
   Genes: dppB [BSU12930] and dppC [BSU12940] and dppD [BSU12950] and dppE [BSU12960]

44. Dipeptide transport system permease protein dppB (TC 3.A.1.5.2);Dipeptide transport system permease protein dppC (TC 3.A.1.5.2)(BSU12940);Dipeptide transport ATP-binding protein dppD (TC 3.A.1.5.2)(BSU12950);Dipeptide-binding ABC transporter, periplasmic substrate-binding component (TC 3.A.1.5.2)(BSU12960)
   ATP [cytosol] + H2O [cytosol] + met-L-ala-L, extracellular [extracellular space] -> ADP [cytosol] + H+ [cytosol] + met-L-ala-L [cytosol] + Orthophosphate [cytosol]
   Genes: dppB [BSU12930] and dppC [BSU12940] and dppD [BSU12950] and dppE [BSU12960]

45. Dipeptide transport system permease protein dppB (TC 3.A.1.5.2);Dipeptide transport system permease protein dppC (TC 3.A.1.5.2)(BSU12940);Dipeptide transport ATP-binding protein dppD (TC 3.A.1.5.2)(BSU12950);Dipeptide-binding ABC transporter, periplasmic substrate-binding component (TC 3.A.1.5.2)(BSU12960)
   ATP [cytosol] + gly-asp-L [extracellular space] + H2O [cytosol] -> ADP [cytosol] + gly-asp-L [cytosol] + H+ [cytosol] + Orthophosphate [cytosol]
   Genes: dppB [BSU12930] and dppC [BSU12940] and dppD [BSU12950] and dppE [BSU12960]

46. Dipeptide transport system permease protein dppB (TC 3.A.1.5.2);Dipeptide transport system permease protein dppC (TC 3.A.1.5.2)(BSU12940);Dipeptide transport ATP-binding protein dppD (TC 3.A.1.5.2)(BSU12950);Dipeptide-binding ABC transporter, periplasmic substrate-binding component (TC 3.A.1.5.2)(BSU12960)
   ATP [cytosol] + gly-pro-L, extracellular [extracellular space] + H2O [cytosol] -> ADP [cytosol] + gly-pro-L [cytosol] + H+ [cytosol] + Orthophosphate [cytosol]
   Genes: dppB [BSU12930] and dppC [BSU12940] and dppD [BSU12950] and dppE [BSU12960]

47. Dipeptide transport system permease protein dppB (TC 3.A.1.5.2);Dipeptide transport system permease protein dppC (TC 3.A.1.5.2)(BSU12940);Dipeptide transport ATP-binding protein dppD (TC 3.A.1.5.2)(BSU12950);Dipeptide-binding ABC transporter, periplasmic substrate-binding component (TC 3.A.1.5.2)(BSU12960)
   ATP [cytosol] + Cys-Gly, extracellular [extracellular space] + H2O [cytosol] -> ADP [cytosol] + Cys-Gly [cytosol] + H+ [cytosol] + Orthophosphate [cytosol]
   Genes: dppB [BSU12930] and dppC [BSU12940] and dppD [BSU12950] and dppE [BSU12960]

48. Cys Gly transport in via symport
   Cys-Gly, extracellular [extracellular space] + H+, extracellular [extracellular space] <-> Cys-Gly [cytosol] + H+ [cytosol]

49. Dipeptide transport system permease protein dppB (TC 3.A.1.5.2);Dipeptide transport system permease protein dppC (TC 3.A.1.5.2)(BSU12940);Dipeptide transport ATP-binding protein dppD (TC 3.A.1.5.2)(BSU12950);Dipeptide-binding ABC transporter, periplasmic substrate-binding component (TC 3.A.1.5.2)(BSU12960)
   Ala-Gln, extracellular [extracellular space] + ATP [cytosol] + H2O [cytosol] -> ADP [cytosol] + Ala-Gln [cytosol] + H+ [cytosol] + Orthophosphate [cytosol]
   Genes: dppB [BSU12930] and dppC [BSU12940] and dppD [BSU12950] and dppE [BSU12960]

50. Dipeptide transport system permease protein dppB (TC 3.A.1.5.2);Dipeptide transport system permease protein dppC (TC 3.A.1.5.2)(BSU12940);Dipeptide transport ATP-binding protein dppD (TC 3.A.1.5.2)(BSU12950);Dipeptide-binding ABC transporter, periplasmic substrate-binding component (TC 3.A.1.5.2)(BSU12960)
   ala-L-glu-L, extracellular [extracellular space] + ATP [cytosol] + H2O [cytosol] -> ADP [cytosol] + ala-L-glu-L [cytosol] + H+ [cytosol] + Orthophosphate [cytosol]
   Genes: dppB [BSU12930] and dppC [BSU12940] and dppD [BSU12950] and dppE [BSU12960]

51. Dipeptide transport system permease protein dppB (TC 3.A.1.5.2);Dipeptide transport system permease protein dppC (TC 3.A.1.5.2)(BSU12940);Dipeptide transport ATP-binding protein dppD (TC 3.A.1.5.2)(BSU12950);Dipeptide-binding ABC transporter, periplasmic substrate-binding component (TC 3.A.1.5.2)(BSU12960)
   L-alanylglycine, extracellular [extracellular space] + ATP [cytosol] + H2O [cytosol] -> L-alanylglycine [cytosol] + ADP [cytosol] + H+ [cytosol] + Orthophosphate [cytosol]
   Genes: dppB [BSU12930] and dppC [BSU12940] and dppD [BSU12950] and dppE [BSU12960]

52. Dipeptide transport system permease protein dppB (TC 3.A.1.5.2);Dipeptide transport system permease protein dppC (TC 3.A.1.5.2)(BSU12940);Dipeptide transport ATP-binding protein dppD (TC 3.A.1.5.2)(BSU12950);Dipeptide-binding ABC transporter, periplasmic substrate-binding component (TC 3.A.1.5.2)(BSU12960)
   Ala-His, extracellular [extracellular space] + ATP [cytosol] + H2O [cytosol] -> ADP [cytosol] + Ala-His [cytosol] + H+ [cytosol] + Orthophosphate [cytosol]
   Genes: dppB [BSU12930] and dppC [BSU12940] and dppD [BSU12950] and dppE [BSU12960]

53. Dipeptide transport system permease protein dppB (TC 3.A.1.5.2);Dipeptide transport system permease protein dppC (TC 3.A.1.5.2)(BSU12940);Dipeptide transport ATP-binding protein dppD (TC 3.A.1.5.2)(BSU12950);Dipeptide-binding ABC transporter, periplasmic substrate-binding component (TC 3.A.1.5.2)(BSU12960)
   Ala-Leu, extracellular [extracellular space] + ATP [cytosol] + H2O [cytosol] -> ADP [cytosol] + Ala-Leu [cytosol] + H+ [cytosol] + Orthophosphate [cytosol]
   Genes: dppB [BSU12930] and dppC [BSU12940] and dppD [BSU12950] and dppE [BSU12960]

54. Dipeptide transport system permease protein dppB (TC 3.A.1.5.2);Dipeptide transport system permease protein dppC (TC 3.A.1.5.2)(BSU12940);Dipeptide transport ATP-binding protein dppD (TC 3.A.1.5.2)(BSU12950);Dipeptide-binding ABC transporter, periplasmic substrate-binding component (TC 3.A.1.5.2)(BSU12960)
   ala-L-Thr-L, extracellular [extracellular space] + ATP [cytosol] + H2O [cytosol] -> ADP [cytosol] + ala-L-Thr-L [cytosol] + H+ [cytosol] + Orthophosphate [cytosol]
   Genes: dppB [BSU12930] and dppC [BSU12940] and dppD [BSU12950] and dppE [BSU12960]

55. Dipeptide transport system permease protein dppB (TC 3.A.1.5.2);Dipeptide transport system permease protein dppC (TC 3.A.1.5.2)(BSU12940);Dipeptide transport ATP-binding protein dppD (TC 3.A.1.5.2)(BSU12950);Dipeptide-binding ABC transporter, periplasmic substrate-binding component (TC 3.A.1.5.2)(BSU12960)
   ATP [cytosol] + gly-asn-L, extracellular [extracellular space] + H2O [cytosol] -> ADP [cytosol] + gly-asn-L [cytosol] + H+ [cytosol] + Orthophosphate [cytosol]
   Genes: dppB [BSU12930] and dppC [BSU12940] and dppD [BSU12950] and dppE [BSU12960]

56. Dipeptide transport system permease protein dppB (TC 3.A.1.5.2);Dipeptide transport system permease protein dppC (TC 3.A.1.5.2)(BSU12940);Dipeptide transport ATP-binding protein dppD (TC 3.A.1.5.2)(BSU12950);Dipeptide-binding ABC transporter, periplasmic substrate-binding component (TC 3.A.1.5.2)(BSU12960)
   ATP [cytosol] + Gly-Gln, extracellular [extracellular space] + H2O [cytosol] -> ADP [cytosol] + Gly-Gln [cytosol] + H+ [cytosol] + Orthophosphate [cytosol]
   Genes: dppB [BSU12930] and dppC [BSU12940] and dppD [BSU12950] and dppE [BSU12960]

57. Djenkolate transporter via ABC system
   ATP [cytosol] + L-Djenkolic acid, extracellular [extracellular space] + H2O [cytosol] -> ADP [cytosol] + L-Djenkolic acid [cytosol] + H+ [cytosol] + Orthophosphate [cytosol]

58. Osmotically activated L-carnitine/choline ABC transporter, permease protein OpuCD;Osmotically activated L-carnitine/choline ABC transporter, substrate-binding protein OpuCC(BSU33810);Osmotically activated L-carnitine/choline ABC transporter, permease protein OpuCB(BSU33820);Osmotically activated L-carnitine/choline ABC transporter, ATP-binding protein OpuCA(BSU33830)
   ATP [cytosol] + Ectoine, extracellular [extracellular space] + H2O [cytosol] -> ADP [cytosol] + Ectoine [cytosol] + H+ [cytosol] + Orthophosphate [cytosol]
   Genes: opuCD [BSU33800] and opuCC [BSU33810] and opuCB [BSU33820] and opuCA [BSU33830]

59. F6Pt6_i2
   D-Fructose 6-phosphate, extracellular [extracellular space] + 2 Orthophosphate [cytosol] <-> D-Fructose 6-phosphate [cytosol] + 2 Orthophosphate, extracellular [extracellular space]

60. Phosphate transport ATP-binding protein PstB (TC 3.A.1.7.1);Putative periplasmic phosphate-binding protein PstS, Mycoplasma type(BSU24970);Phosphate transport system permease protein pstC (TC 3.A.1.7.1)(BSU24980);Phosphate ABC transporter, periplasmic phosphate-binding protein PstS (TC 3.A.1.7.1)(BSU24990), EC 3.6.3.27
   ATP [cytosol] + H2O [cytosol] + Orthophosphate, extracellular [extracellular space] -> ADP [cytosol] + H+ [cytosol] + 2 Orthophosphate [cytosol]
   Genes: (pstBB [BSU24950] and pstA [BSU24970] and pstC [BSU24980] and pstS [BSU24990]) or (pstBA [BSU24960] and pstA [BSU24970] and pstC [BSU24980] and pstS [BSU24990])

61. Sodium-dependent phosphate transporter
   3 Sodium, extracellular [extracellular space] + Orthophosphate, extracellular [extracellular space] <-> 3 Sodium [cytosol] + Orthophosphate [cytosol]
   Genes: yqeW [BSU25420]

62. Glucose 1 phosphate transport via phosphate antiport
   D-Glucose 1-phosphate, extracellular [extracellular space] + 2 Orthophosphate [cytosol] <-> D-Glucose 1-phosphate [cytosol] + 2 Orthophosphate, extracellular [extracellular space]

63. Glucose-6-phosphate transport via phosphate antiport
   D-Glucose 6-phosphate, extracellular [extracellular space] + 2 Orthophosphate [cytosol] <-> D-Glucose 6-phosphate [cytosol] + 2 Orthophosphate, extracellular [extracellular space]

64. Iron compound ABC uptake transporter ATP-binding protein;component of iron-uptake system(BSU01610);component of iron-uptake system(BSU01620);component of iron-uptake system(BSU01630);Iron compound ABC uptake transporter permease protein(BSU03800);Iron compound ABC uptake transporter permease protein(BSU03810);Iron compound ABC uptake transporter substrate-binding protein(BSU03830)
   ATP [cytosol] + Fe2+, extracellular [extracellular space] + H2O [cytosol] -> ADP [cytosol] + Fe2+ [cytosol] + H+ [cytosol] + Orthophosphate [cytosol]
   Genes: (feuC [BSU01610] and feuB [BSU01620] and feuA [BSU01630]) or (pbtN [BSU03800] and pbtO [BSU03810] and pbtP [BSU03820] and pbtQ [BSU03830])

65. Iron(III) dicitrate transport ATP-binding protein FecE (TC 3.A.1.14.1);Iron(III) dicitrate transport system, periplasmic iron-binding protein FecB (TC 3.A.1.14.1)(BSU08440);Iron(III) dicitrate transport system permease protein fecD (TC 3.A.1.14.1)(BSU08450);Iron(III) dicitrate transport system permease protein fecD (TC 3.A.1.14.1)(BSU08460)
   ATP [cytosol] + 2 Citrate, extracellular [extracellular space] + Fe3+, extracellular [extracellular space] + H2O [cytosol] -> ADP [cytosol] + 2 Citrate [cytosol] + Fe3+ [cytosol] + H+ [cytosol] + Orthophosphate [cytosol]
   Genes: (sxzY [BSU08440] and sxzZ [BSU08450] and sxzA [BSU08460]) or feuV [BSU32940]

66. Ca(2+) Citrate symporter (TC 2.A.11.1.2)
   Calcium, extracellular [extracellular space] + Citrate, extracellular [extracellular space] + H+, extracellular [extracellular space] <-> Calcium [cytosol] + Citrate [cytosol] + H+ [cytosol]
   Genes: citH [BSU39060]

67. calcium/proton exchanger
   Calcium [cytosol] + H+, extracellular [extracellular space] <-> Calcium, extracellular [extracellular space] + H+ [cytosol]
   Genes: chaA [BSU07920]

68. Mg(2+) Citrate transporter (TC 2.A.11.1.1)
   Citrate, extracellular [extracellular space] + H+, extracellular [extracellular space] + Magnesium, extracellular [extracellular space] <-> Citrate [cytosol] + H+ [cytosol] + Magnesium [cytosol]
   Genes: citM [BSU07610]

69. Ferrichrome transport ATP-binding protein FhuC (TC 3.A.1.14.3);Ferrichrome transport system permease protein fhuG(BSU33300);Ferrichrome transport system permease protein fhuB (TC 3.A.1.14.3)(BSU33310);Ferrichrome-binding periplasmic protein precursor (TC 3.A.1.14.3)(BSU33320)
   ATP [cytosol] + Ferroxamine, extracellular [extracellular space] + H2O [cytosol] -> ADP [cytosol] + Ferroxamine [cytosol] + H+ [cytosol] + Orthophosphate [cytosol]
   Genes: fhuC [BSU33290] and fhuG [BSU33300] and fhuB [BSU33310] and fhuD [BSU33320]

70. Glycine betaine ABC transport system, ATP-binding protein OpuAA (EC 3.6.3.32);Glycine betaine ABC transport system, permease protein OpuAB(BSU02990);Glycine betaine ABC transport system, glycine betaine-binding protein OpuAC(BSU03000)
   4-Trimethylammoniobutanoate, extracellular [extracellular space] + ATP [cytosol] + H2O [cytosol] -> 4-Trimethylammoniobutanoate [cytosol] + ADP [cytosol] + H+ [cytosol] + Orthophosphate [cytosol]
   Genes: opuAA [BSU02980] and opuAB [BSU02990] and opuAC [BSU03000]